Starch and sucrose metabolism in Pasteurella multocida subsp. multocida str. 3480
Subsystem of Path2Models BMID000000142103, a genome-scale metabolic model of Pasteurella multocida subsp. multocida str. 3480. It holds 16 reactions and 14 genes.
The model assigns no subsystems; reactions are grouped by the KEGG pathway of their KEGG reaction, so a group may be only a fragment of its pathway. Arrows are two-way because the pipeline did not curate directions.

1. alpha-D-Glucose 6-phosphate ketol-isomerase (MNXR35757_i), EC 5.3.1.9
   beta-D-fructofuranose 6-phosphate(2-) ⇌ alpha-D-glucose 6-phosphate(2-)  (intracellular)
   Genes: NT08PM_0898

2. Sucrose 6-phosphate fructohydrolase (MNXR57585_i), EC 3.2.1.26, 3.2.1.-
   H2O + Sucrose 6-phosphate ⇌ beta-D-fructofuranose + alpha-D-glucose 6-phosphate(2-)  (intracellular)
   Genes: NT08PM_1546

3. ATP:D-fructose 6-phosphotransferase (MNXR35952_i), EC 2.7.1.1, 2.7.1.4
   H(+) + ADP + beta-D-fructofuranose 6-phosphate(2-) ⇌ beta-D-fructofuranose + ATP  (intracellular)
   Genes: NT08PM_1545 or NT08PM_1686

4. sucrose alpha-glucohydrolase (MNXR11052_i), EC 3.2.1.20, 3.2.1.21, 3.2.1.22, 3.2.1.26, 3.2.1.48
   sucrose + H2O ⇌ beta-D-fructofuranose + alpha-D-glucose  (intracellular)
   Genes: NT08PM_1546

5. maltose glucohydrolase (MNXR14508_i), EC 3.2.1.20
   maltose + H2O ⇌ 2 alpha-D-glucose  (intracellular)
   Genes: NT08PM_0760

6. UDP-glucose:NAD+ 6-oxidoreductase (MNXR24865_i), EC 1.1.1.22
   H2O + UDP-D-glucose(2-) + 2 NAD(+) ⇌ 3 H(+) + 2 NADH(2-) + UDP-alpha-D-glucuronate(3-)  (intracellular)
   Genes: NT08PM_0487

7. UDP-glucose glucophosphohydrolase (MNXR39729_i), EC 3.6.1.45, 3.6.1.8, 3.6.1.9
   H2O + UDP-D-glucose(2-) ⇌ 2 H(+) + UMP(2-) + alpha-D-glucose 1-phosphate(2-)  (intracellular)
   Genes: NT08PM_2180

8. UTP:alpha-D-glucose-1-phosphate uridylyltransferase (MNXR37123_i), EC 2.7.7.9
   H(+) + diphosphate(3-) + UDP-D-glucose(2-) ⇌ H(+) + UTP (3-) + alpha-D-glucose 1-phosphate(2-)  (intracellular)
   Genes: NT08PM_2176

9. ATP:alpha-D-glucose-1-phosphate adenylyltransferase (MNXR33815_i), EC 2.7.7.27
   H(+) + ATP + alpha-D-glucose 1-phosphate(2-) ⇌ diphosphate(3-) + ADP-D-glucose  (intracellular)
   Genes: NT08PM_0757

10. ADP-glucose:1,4-alpha-D-glucan 4-alpha-D-glucosyltransferase (MNXR59368_i), EC 2.4.1.21
   linear maltodextrin + ADP ⇌ ADP-D-glucose + linear maltodextrin  (intracellular)
   Genes: NT08PM_0756

11. 1,4-alpha-D-Glucan:1,4-alpha-D-glucan 6-alpha-D-(1,4-alpha-D-glucano)-transferase (MNXR59322_i), EC 2.4.1.18
   linear maltodextrin ⇌ starch  (intracellular)
   Genes: NT08PM_0759

12. 1,4-alpha-D-Glucan:orthophosphate alpha-D-glucosyltransferase (MNXR59323_i), EC 2.4.1.1
   linear maltodextrin + alpha-D-glucose 1-phosphate(2-) ⇌ starch + phosphate  (intracellular)
   Genes: NT08PM_0755

13. R09995 (MNXR61295_i)
   alpha,alpha-trehalose ⇌ starch  (intracellular)
   Genes: NT08PM_0758

14. 1,4-alpha-D-Glucan:1,4-alpha-D-glucan 4-alpha-D-glycosyltransferase (MNXR59801_i), EC 2.4.1.25
   maltose ⇌ D-glucopyranose + linear maltodextrin  (intracellular)
   Genes: NT08PM_0760

15. R02780 (MNXR15148_i), EC 2.7.1.69
   2 H(+) + alpha,alpha-trehalose 6-phosphate(2-) + Protein histidine ⇌ alpha,alpha-trehalose + Protein N(pi)-phospho-L-histidine  (intracellular)
   Genes: NT08PM_0362

16. Protein-N(pai)-phosphohistidine:sugar N(pai)-phosphotransferase (MNXR15560_i), EC 2.7.1.69
   2 H(+) + maltose 6'-phosphate(2-) + Protein histidine ⇌ maltose + Protein N(pi)-phospho-L-histidine  (intracellular)
   Genes: NT08PM_0362

Genes: NT08PM_0898, NT08PM_2176, NT08PM_0487, NT08PM_1545, NT08PM_1686, NT08PM_2180, NT08PM_1546, NT08PM_0757, NT08PM_0759, NT08PM_0755, NT08PM_0760, NT08PM_0756, NT08PM_0362, NT08PM_0758